L-isoleucine biosynthesis III in Diaphorobacter nitroreducens
Subsystem of Diaphorobacter-nitroreducens (paromita98/RECONSTRUCTION-OF-GENOME-SCALE-METABOLIC-MODEL), a genome-scale metabolic model of Diaphorobacter nitroreducens. It holds 21 reactions and 6 genes.

1. L-Leucine:2-oxoglutarate aminotransferase (rxn00806_c0), EC 2.6.1.42
   2-Oxoglutarate + L-Leucine <-> L-Glutamate + 4MOP  (cytosol)
   KEGG R01090; MetaNetX MNXR96229

2. L-Valine:2-oxoglutarate aminotransferase (rxn00903_c0), EC 2.6.1.42
   2-Oxoglutarate + L-Valine <-> L-Glutamate + 3-Methyl-2-oxobutanoate  (cytosol)
   KEGG R01214; MetaNetX MNXR96230

3. L-Isoleucine:2-oxoglutarate aminotransferase (rxn01575_c0), EC 2.6.1.42
   2-Oxoglutarate + L-Isoleucine <-> L-Glutamate + 3MOP  (cytosol)
   KEGG R02199; MetaNetX MNXR96228

4. (R)-2,3-Dihydroxy-3-methylbutanoate:NADP+ oxidoreductase (isomerizing) (rxn15466_c0), EC 1.1.1.86, 1.1.1.89
   NADP + (2R)-2,3-dihydroxy-3-methylbutanoate <-> H+ + NADPH + (2S)-2-hydroxy-2-methyl-3-oxobutanoate  (cytosol)
   Genes: NZ_CP016278_1_761094_762107

5. (S)-2-Acetolactate pyruvate-lyase (carboxylating) (rxn15491_c0), EC 2.2.1.6, 4.1.3.18
   TPP + (2S)-2-hydroxy-2-methyl-3-oxobutanoate <-> Pyruvate + 2-Hydroxyethyl-ThPP  (cytosol)
   Genes: NZ_CP016278_1_1603563_1605113 or NZ_CP016278_1_758630_760402

6. pyruvate:pyruvate acetaldehydetransferase (decarboxylating) (rxn00003_c0), EC 2.2.1.6, 4.1.3.18
   H+ + 2 Pyruvate -> CO2 + ALCTT  (cytosol)
   Genes: NZ_CP016278_1_1603563_1605113 or NZ_CP016278_1_758630_760402
   KEGG R00006; MetaNetX MNXR106335

7. 2-Acetolactate pyruvate-lyase (carboxylating) (rxn02185_c0), EC 2.2.1.6, 4.1.3.18
   ALCTT + TPP <-> Pyruvate + 2-Hydroxyethyl-ThPP  (cytosol)
   Genes: NZ_CP016278_1_1603563_1605113 or NZ_CP016278_1_758630_760402
   KEGG R03050; MetaNetX MNXR107912

8. pyruvate:thiamin diphosphate acetaldehydetransferase (decarboxylating) (rxn00011_c0), EC 1.2.4.1
   H+ + Pyruvate + TPP -> CO2 + 2-Hydroxyethyl-ThPP  (cytosol)
   Genes: NZ_CP016278_1_1603563_1605113 or NZ_CP016278_1_758630_760402
   KEGG R00014; MetaNetX MNXR102428

9. (S)-2-Aceto-2-hydroxybutanoate pyruvate-lyase (carboxylating) (rxn03194_c0), EC 2.2.1.6, 4.1.3.18
   2-Hydroxyethyl-ThPP + 2-Oxobutyrate <-> TPP + 2-Aceto-2-hydroxybutanoate  (cytosol)
   Genes: NZ_CP016278_1_1603563_1605113 or NZ_CP016278_1_758630_760402

10. (S)-2-Aceto-2-hydroxybutanoate:NADP+ oxidoreductase (isomerizing) (rxn03436_c0), EC 1.1.1.86, 1.1.1.89
   2-Aceto-2-hydroxybutanoate <-> (R)-3-Hydroxy-3-methyl-2-oxopentanoate  (cytosol)
   Genes: NZ_CP016278_1_761094_762107

11. (R)-2,3-Dihydroxy-3-methylpentanoate:NADP+ oxidoreductase (isomerizing) (rxn03435_c0), EC 1.1.1.86, 1.1.1.89
   NADP + 2,3-Dihydroxy-3-methylvalerate <-> H+ + NADPH + (R)-3-Hydroxy-3-methyl-2-oxopentanoate  (cytosol)
   Genes: NZ_CP016278_1_761094_762107

12. ketol-acid reductoisomerase (2-Acetolactate) (rxn08764_c0), EC 1.1.1.86, 1.1.1.89
   H+ + NADPH + 2-Aceto-2-hydroxybutanoate <-> NADP + 2,3-Dihydroxy-3-methylvalerate  (cytosol)
   Genes: NZ_CP016278_1_761094_762107

13. (R)-2,3-Dihydroxy-3-methylpentanoate hydro-lyase (rxn03437_c0), EC 4.2.1.9
   2,3-Dihydroxy-3-methylvalerate -> H2O + 3MOP  (cytosol)
   Genes: NZ_CP016278_1_2152162_2150309 or NZ_CP016278_1_2152395_2154080 or NZ_CP016278_1_922517_924292

14. dihydroxy-acid dehydratase (2,3-dihydroxy-3-methylpentanoate) (rxn09889_c0), EC 4.2.1.9
   2,3-Dihydroxy-3-methylvalerate -> H2O + (R)-2-Oxo-3-methylpentanoate  (cytosol)
   Genes: NZ_CP016278_1_2152162_2150309 or NZ_CP016278_1_2152395_2154080 or NZ_CP016278_1_922517_924292

15. pyruvate:2-oxobutanoate acetaldehydetransferase (decarboxylating) (rxn08043_c0), EC 2.2.1.6, 4.1.3.18
   H+ + Pyruvate + 2-Oxobutyrate -> CO2 + 2-Aceto-2-hydroxybutanoate  (cytosol)
   Genes: NZ_CP016278_1_1603563_1605113 or NZ_CP016278_1_758630_760402

16. pyruvate:pyruvate acetaldehydetransferase (decarboxylating) (rxn15021_c0), EC 2.2.1.6, 4.1.3.18
   H+ + 2 Pyruvate -> CO2 + (2S)-2-hydroxy-2-methyl-3-oxobutanoate  (cytosol)
   Genes: NZ_CP016278_1_1603563_1605113 or NZ_CP016278_1_758630_760402

17. (S)-2-Acetolactate methylmutase (rxn15511_c0), EC 1.1.1.86, 1.1.1.89
   (2S)-2-hydroxy-2-methyl-3-oxobutanoate <-> 2-Oxo-3-hydroxyisovalerate  (cytosol)
   Genes: NZ_CP016278_1_761094_762107

18. (R)-2,3-Dihydroxy-3-methylbutanoate:NADP+ oxidoreductase (isomerizing) (rxn03068_c0), EC 1.1.1.86, 1.1.1.89
   NADP + 2,3-Dihydroxy-isovalerate <-> H+ + NADPH + 2-Oxo-3-hydroxyisovalerate  (cytosol)
   Genes: NZ_CP016278_1_761094_762107

19. 2,3-Dihydroxy-3-methylbutanoate:NADP+ oxidoreductase (isomerizing) (rxn02186_c0), EC 1.1.1.86, 1.1.1.89
   H+ + ALCTT + NADPH -> NADP + 2,3-Dihydroxy-isovalerate  (cytosol)
   Genes: NZ_CP016278_1_761094_762107
   KEGG R03051; MetaNetX MNXR107913

20. 2,3-Dihydroxy-3-methylbutanoate hydro-lyase (rxn00898_c0), EC 4.2.1.9
   2,3-Dihydroxy-isovalerate -> H2O + 3-Methyl-2-oxobutanoate  (cytosol)
   Genes: NZ_CP016278_1_2152162_2150309 or NZ_CP016278_1_2152395_2154080 or NZ_CP016278_1_922517_924292
   KEGG R01209; MetaNetX MNXR106867

21. (R)-2,3-Dihydroxy-3-methylbutanoate hydro-lyase (rxn15467_c0), EC 4.2.1.9
   (2R)-2,3-dihydroxy-3-methylbutanoate -> H2O + 3-Methyl-2-oxobutanoate  (cytosol)
   Genes: NZ_CP016278_1_2152162_2150309 or NZ_CP016278_1_2152395_2154080 or NZ_CP016278_1_922517_924292

Genes: NZ_CP016278_1_1603563_1605113, NZ_CP016278_1_758630_760402, NZ_CP016278_1_2152162_2150309, NZ_CP016278_1_2152395_2154080, NZ_CP016278_1_922517_924292, NZ_CP016278_1_761094_762107